L-glutamate degradation IV in Pseudomonas putida KT2440
Subsystem of RA7 (SystemsBioinformatics/pub-data), a genome-scale metabolic model of Pseudomonas putida KT2440. It holds 3 reactions and 4 genes.

1. gamma aminobutyrate transaminase;gamma-aminobutyrate transaminase (pyruvate dependent) (RXN-6902), EC 2.6.1.96
   4-aminobutanoate + pyruvate ⇌ L-alanine + succinate semialdehyde  (system)
   Genes: PP_2799
   Evidence: PMID 12859897, 19264755, 19470656

2. succinate semialdehyde dehydrogenase;succinate-semialdehyde dehydrogenase (NAD+);succinate semialdehyde dehydrogenase, NAD+-dependent (SUCCINATE-SEMIALDEHYDE-DEHYDROGENASE-RXN), EC 1.2.1.24
   NAD+ + succinate semialdehyde + H2O → NADH + 2 H+ + succinate  (system)
   Genes: PP_3151

3. 4-aminobutyrate aminotransferase;gamma-aminobutyrate transaminase;4-aminobutyrate transaminase (GABATRANSAM-RXN), EC 2.6.1.19
   2-oxoglutarate + 4-aminobutanoate ⇌ L-glutamate + succinate semialdehyde  (system)
   Genes: PP_0214 or PP_4108